SRR9205540.asm1 (Gibbons-Lab/2021_microbiome_course_data): Amino acid metabolism: Valine, Leucine and Isoleucine biosynthesis
Organism: an organism or community that the file does not name
3 reactions and 2 genes.
The model file names no subsystems; reactions are grouped by the subsystem or pathway that their identifiers have in BiGG, VMH, KEGG or MetaCyc, so a group may be only a fragment of its pathway.

1. Acetolactate synthase (step 2) (ACLSb)
   2-(alpha-Hydroxyethyl)thiamine diphosphate + Pyruvate => (S)-2-Acetolactate + Thiamine diphosphate  (cytosol)
   Genes: k141_15_32

2. Ketol-acid reductoisomerase (KARI_1)
   (S)-2-Aceto-2-hydroxybutanoate => (R)-3-Hydroxy-3-methyl-2-oxopentanoate  (cytosol)
   Genes: k141_15_34

3. Ketol-acid reductoisomerase, (R)-2,3-Dihydroxy-3-methylpentanoate forming (KARI_23dhmp_1)
   (R)-3-Hydroxy-3-methyl-2-oxopentanoate + H+ + NADPH => (R)-2,3-Dihydroxy-3-methylpentanoate + NADP+  (cytosol)
   Genes: k141_15_34

Genes: k141_15_32, k141_15_34